One subsystem of Generic genome-scale metabolic model of Homo sapiens (QuantitativeBiology/ai-hackathon-humangem), a genome-scale metabolic model of Homo sapiens: 572 reactions and 54 genes (part 2 of 3).

reaction | equation | compartment | EC | gene rule | PMID
oxidation of pravastatin to 3-hydroxy pravastatin in hepatocytes | H+ + NADPH + O2 + pravastatin => H2O + NADP+ + 3'-S-hydroxy-pravastatin | endoplasmic reticulum | 1.14.13.-, 1.14.14.94 | CYP3A4 or CYP4F2 or CYP4F3 | 9929499, 1680649, 9804052, 11192473
3HPVSitr | 3'-S-hydroxy-pravastatin [endoplasmic reticulum] <=> 3'-S-hydroxy-pravastatin [cytosol] | several | - | - | -
efflux of 3-S-hydroxy-pravastatin into bile | ATP [cytosol] + H2O [cytosol] + 3'-S-hydroxy-pravastatin [cytosol] => ADP [cytosol] + H+ [cytosol] + Pi [cytosol] + 3'-S-hydroxy-pravastatin [extracellular] | several | - | ABCC2 or ABCB11 or ABCG2 | 16714062, 17177112
3-hydroxy pravastatin exit into portal blood | 3'-S-hydroxy-pravastatin [cytosol] <=> 3'-S-hydroxy-pravastatin [extracellular] | several | - | - | 11192473
3HPVSCOAhc | ATP + CoA + 3'-S-hydroxy-pravastatin => AMP + PPi + 3'-S-hydroxy-pravastatin-CoA | cytosol | - | - | -
3HPVSCOAitm | 3'-S-hydroxy-pravastatin-CoA [mitochondria] <=> 3'-S-hydroxy-pravastatin-CoA [cytosol] | several | - | - | -
3HPVSCOAitx | 3'-S-hydroxy-pravastatin-CoA [cytosol] <=> 3'-S-hydroxy-pravastatin-CoA [peroxisome] | several | - | - | -
acyl-CoA oxidase | 2 CoA + 2 H2O + 2 NAD+ + O2 + 3'-S-hydroxy-pravastatin-CoA => 2 acetyl-CoA + 2 H+ + 2 H2O2 + 2 NADH + 3'-S-hydroxy-pravastatin-tetranor-CoA | peroxisome | 1.3.3.6, 4.2.1.17, 1.1.1.35, 2.3.1.16 | ACAA1 or EHHADH or HSD17B4 or ACOX1 | 1680649
oxidation of pravastatin to desacyl pravastatin in hepatocytes | 6 H+ + NADPH + 5 SAH + pravastatin => 2 H2O + NADP+ + 5 SAM + desacyl dehydro-pravastatin | endoplasmic reticulum | 1.14.13.- | CYP3A4 | 9929499, 1680649, 9804052, 11192474
DSPVSitr | desacyl dehydro-pravastatin [endoplasmic reticulum] <=> desacyl dehydro-pravastatin [cytosol] | several | - | - | -
efflux of desacyl dehydro-pravastatin into bile | ATP [cytosol] + H2O [cytosol] + desacyl dehydro-pravastatin [cytosol] => ADP [cytosol] + H+ [cytosol] + Pi [cytosol] + desacyl dehydro-pravastatin [extracellular] | several | - | ABCC2 or ABCB11 or ABCG2 | 16714062, 17177112
exit of desacyl dehydro-pravastatin into hepatic vein | desacyl dehydro-pravastatin [cytosol] <=> desacyl dehydro-pravastatin [extracellular] | several | - | - | 1680649, 11192473, 9804052, 16714062, 18563955
glucuronidation of pravastatin in hepatocytes | UDP-glucuronate + pravastatin => H+ + UDP + pravastatin glucuronide | endoplasmic reticulum | - | - | 1680649, 11950779
PVSGLUCitr | pravastatin glucuronide [endoplasmic reticulum] <=> pravastatin glucuronide [cytosol] | several | - | - | -
efflux of pravastatin glucuronide into bile | ATP [cytosol] + H2O [cytosol] + pravastatin glucuronide [cytosol] => ADP [cytosol] + H+ [cytosol] + Pi [cytosol] + pravastatin glucuronide [extracellular] | several | - | ABCC2 or ABCB11 or ABCG2 | 16714062, 17177112
exit of pravastatin glucuronide into hepatic vein | pravastatin glucuronide [cytosol] <=> pravastatin glucuronide [extracellular] | several | - | - | 1680649, 11192473, 9804052, 16714062, 18563955
formation of triol metabolite of pravastatin in hepatocytes | 2 H+ + 2 NADPH + 2 O2 + pravastatin => H2O2 + 2 NADP+ + triol metabolite of pravastatin | endoplasmic reticulum | 1.14.13.- | CYP3A4 | 9929499, 1680649, 9804052, 11192474
cytochrome P450 | H+ + NADPH + O2 + triol metabolite of pravastatin => 2 H2O + NADP+ + 3-keto-5,6,-dihydroxy-pravastatin | endoplasmic reticulum | 1.14.13.- | CYP3A4 | 9929499, 1680649, 9804052, 11192474
56DHPVSitr | 3-keto-5,6,-dihydroxy-pravastatin [endoplasmic reticulum] <=> 3-keto-5,6,-dihydroxy-pravastatin [cytosol] | several | - | - | -
efflux of 3-keto-5,6,-dihydroxy-pravastatin into bile | ATP [cytosol] + H2O [cytosol] + 3-keto-5,6,-dihydroxy-pravastatin [cytosol] => ADP [cytosol] + H+ [cytosol] + Pi [cytosol] + 3-keto-5,6,-dihydroxy-pravastatin [extracellular] | several | - | ABCC2 or ABCB11 or ABCG2 | 16714062, 17177112
exit of 3-keto-5,6,-dihydroxy-pravastatin into hepatic vein | 3-keto-5,6,-dihydroxy-pravastatin [cytosol] <=> 3-keto-5,6,-dihydroxy-pravastatin [extracellular] | several | - | - | 1680649, 11192473, 9804052, 16714062, 18563955
TRIPVSitr | triol metabolite of pravastatin [endoplasmic reticulum] <=> triol metabolite of pravastatin [cytosol] | several | - | - | -
efflux of triol metabolite of pravastatin into bile | ATP [cytosol] + H2O [cytosol] + triol metabolite of pravastatin [cytosol] => ADP [cytosol] + H+ [cytosol] + Pi [cytosol] + triol metabolite of pravastatin [extracellular] | several | - | ABCC2 or ABCB11 or ABCG2 | 16714062, 17177112
exit of triol metabolite of pravastatin into hepatic vein | triol metabolite of pravastatin [cytosol] <=> triol metabolite of pravastatin [extracellular] | several | - | - | 1680649, 11192473, 9804052, 16714062, 18563955
efflux of pitavastatin by BCRP from the enterocytes into lumen | ATP [cytosol] + H2O [cytosol] + pitavastatin [cytosol] => ADP [cytosol] + H+ [cytosol] + Pi [cytosol] + pitavastatin [extracellular] | several | 7.6.2.2 | ABCG2 | -
efflux of pitavastatin from enterocytes into portal blood | pitavastatin [cytosol] <=> pitavastatin [extracellular] | several | - | - | 17721009, 17657716, 17086094
PTVSTitr | pitavastatin [cytosol] <=> pitavastatin [endoplasmic reticulum] | several | - | - | -
glucuronidation of pitavastatin in hepatocytes | UDP-glucuronate + pitavastatin => UDP + pitavastatin-glucuronide | endoplasmic reticulum | 2.4.1.17 | UGT1A6 or UGT2B7 or UGT1A1 or UGT1A3 or UGT1A4 | 12519692, 15801541, 11950779
pitavastatin acyl glucuronide lactonisation | pitavastatin-glucuronide => glucuronate + pitavastatin-lactone | endoplasmic reticulum | - | - | 12519692, 15801541, 11950779
hydrolysis of latone to free acid form of pitavastatin in hepatocytes | H2O + pitavastatin-lactone => H+ + pitavastatin | endoplasmic reticulum | 3.1.1.2 | PON3 | 12519692, 15801541, 11950779
oxidation of pitavastatin to pitavastatin-M13 in hepatocytes | H+ + NADPH + O2 + pitavastatin => H2O + NADP+ + pitavastatin-M13 | endoplasmic reticulum | 1.14.13.-, 1.14.14.1 | CYP2C9 or CYP2C8 | 12519692, 10077432
PTVSTM13itr | pitavastatin-M13 [endoplasmic reticulum] <=> pitavastatin-M13 [cytosol] | several | - | - | -
PTVSTM13te | pitavastatin-M13 [cytosol] <=> pitavastatin-M13 [extracellular] | several | - | - | -
oxidation of pitavastatin to pitavastatin-M3 in hepatocytes | H+ + NADPH + O2 + pitavastatin => 2 H2O + NADP+ + pitavastatin-M3 | endoplasmic reticulum | 1.14.13.- | CYP3A4 | 12519692, 10077432
PTVSTM3itr | pitavastatin-M3 [cytosol] <=> pitavastatin-M3 [endoplasmic reticulum] | several | - | - | -
PTVSTLACitr | pitavastatin-lactone [endoplasmic reticulum] <=> pitavastatin-lactone [cytosol] | several | - | - | -
exit of pravastatin-lactone into hepatic vein | pitavastatin-lactone [cytosol] <=> pitavastatin-lactone [extracellular] | several | - | - | 12519692, 22356292
efflux of fluvastatin into bile for excretion into faeces | ATP [cytosol] + H2O [cytosol] + fluvastatin [cytosol] => ADP [cytosol] + H+ [cytosol] + Pi [cytosol] + fluvastatin [extracellular] | several | - | - | 16046661, 16026004, 11368292
efflux of fluvastatin from enterocytes into portal blood | fluvastatin [cytosol] <=> fluvastatin [extracellular] | several | - | - | 11368292
threo isomer formation of fluvastatin | fluvastatin => threo-isomer of fluvastain | cytosol | - | - | 8104114
exit of threo-isomer of fluvastain into hepatic vein for excretion in urine | threo-isomer of fluvastain [cytosol] <=> threo-isomer of fluvastain [extracellular] | several | - | - | 8104114, 11368292
FVSitx | fluvastatin [cytosol] <=> fluvastatin [peroxisome] | several | - | - | -
formation of deoxy-fluvastatin-dinor | CoA + H2O + NAD+ + fluvastatin => acetyl-CoA + H+ + H2O2 + NADH + deoxy-fluvastatin-dinor | peroxisome | 1.3.3.6, 4.2.1.17, 1.1.1.35, 2.3.1.16 | ACAA1 or EHHADH or HSD17B4 or ACOX1 | 9804052, 8104114
DEOXFVSitx | deoxy-fluvastatin-dinor [cytosol] <=> deoxy-fluvastatin-dinor [peroxisome] | several | - | - | -
FVSCOAhc | ATP + CoA + fluvastatin => AMP + PPi + fluvastatin-CoA form | cytosol | - | - | -
FVSCOAitx | fluvastatin-CoA form [cytosol] <=> fluvastatin-CoA form [peroxisome] | several | - | - | -
acyl-CoA oxidase (fluvastatin-CoA form) | 4 CoA + 2 FAD + 2 H2O + 4 NAD+ + NADPH + fluvastatin-CoA form => 4 acetyl-CoA + 2 FADH2 + 3 H+ + 4 NADH + NADP+ + des-isoproylpropionic-acid-fluvastatin-CoA | peroxisome | 1.3.3.6, 4.2.1.17, 1.1.1.35, 2.3.1.16, 1.14.13.- | ACAA1 or EHHADH or HSD17B4 or CYP2C9 or ACOX1 | 9804052, 8104114
PROFVSCOAitx | des-isoproylpropionic-acid-fluvastatin-CoA [peroxisome] <=> des-isoproylpropionic-acid-fluvastatin-CoA [cytosol] | several | - | - | -
SAM to SAH conversion | H2O + 2 SAM + des-isoproylpropionic-acid-fluvastatin-CoA => CoA + 3 H+ + 2 SAH + des-isoproylpropionic-acid-fluvastatin | cytosol | - | - | 9804052, 8104114
exit of des-isoproylpropionic-acid-fluvastatin into hepatic vein | des-isoproylpropionic-acid-fluvastatin [cytosol] <=> des-isoproylpropionic-acid-fluvastatin [extracellular] | several | - | - | 8104114, 11368292
FVSitr | fluvastatin [cytosol] <=> fluvastatin [endoplasmic reticulum] | several | - | - | -
oxidation of fluvastatin to 5-hydroxy-fluvastatin in hepatocytes | H+ + NADPH + O2 + fluvastatin => H2O + NADP+ + 5-hydroxy-fluvastatin | endoplasmic reticulum | 1.14.13.-, 1.14.14.1 | CYP2D6 or CYP2C9 or CYP2C8 or CYP3A4 | 10064574, 11368292, 8104114, 9804052
glucuronidation of 5-hydroxy-fluvastatin | UDP-glucuronate + 5-hydroxy-fluvastatin => H+ + UDP + 5-hydroxy-fluvastatin-glucuronide | endoplasmic reticulum | - | - | 8104114
5OHFVSGLUitr | 5-hydroxy-fluvastatin-glucuronide [cytosol] <=> 5-hydroxy-fluvastatin-glucuronide [endoplasmic reticulum] | several | - | - | -
glucuronidation of 6-hydroxy-fluvastatin | UDP-glucuronate + 5-hydroxy-fluvastatin => H+ + UDP + 6-hydroxy-fluvastatin-glucuronide | endoplasmic reticulum | - | - | 8104114
6OHFVSGLUitr | 6-hydroxy-fluvastatin-glucuronide [cytosol] <=> 6-hydroxy-fluvastatin-glucuronide [endoplasmic reticulum] | several | - | - | -
5OHFVSitr | 5-hydroxy-fluvastatin [endoplasmic reticulum] <=> 5-hydroxy-fluvastatin [cytosol] | several | - | - | -
efflux of 5-hydroxy-fluvastatin into bile for excretion into faeces | ATP [cytosol] + H2O [cytosol] + 5-hydroxy-fluvastatin [cytosol] => ADP [cytosol] + H+ [cytosol] + Pi [cytosol] + 5-hydroxy-fluvastatin [extracellular] | several | - | - | 16046661, 16026004, 11368292
oxidation of fluvastatin to 6-hydroxy-fluvastatin in hepatocytes | H+ + NADPH + O2 + fluvastatin => H2O + NADP+ + 6-hydroxy-fluvastatin | endoplasmic reticulum | 1.14.13.- | CYP2C9 | 10064574, 11368292, 8104114, 9804052
6OHFVSitr | 6-hydroxy-fluvastatin [cytosol] <=> 6-hydroxy-fluvastatin [endoplasmic reticulum] | several | - | - | -
oxidation of fluvastatin to N-desisopropyl-fluvastatin in hepatocytes | 4 H+ + NADPH + O2 + 3 SAH + fluvastatin => H2O2 + NADP+ + 3 SAM + N-desisopropyl-fluvastatin | endoplasmic reticulum | 1.14.13.- | CYP2C9 | 10064574, 11368292, 8104114, 9804052
DESFVSitr | N-desisopropyl-fluvastatin [cytosol] <=> N-desisopropyl-fluvastatin [endoplasmic reticulum] | several | - | - | -
glucuronidation of fluvastatin | UDP-glucuronate + fluvastatin => UDP + fluvstatin-glucuronide | endoplasmic reticulum | - | - | 15801541, 11950779, 8104114
fluvastatin acyl glucuronide lactonisation | fluvstatin-glucuronide => glucuronate + trans-lactone-fluvastatin | endoplasmic reticulum | - | - | 15801541, 11950779, 8104114
hydrolysis of lactone to fluvastatin in hepatocytes | H2O + trans-lactone-fluvastatin => H+ + fluvastatin | endoplasmic reticulum | - | - | 15801541, 11950779, 8104114
TLACFVSitr | trans-lactone-fluvastatin [endoplasmic reticulum] <=> trans-lactone-fluvastatin [cytosol] | several | - | - | -
exit of trans-lactone-fluvastatin into hepatic vein for excretion in urine | trans-lactone-fluvastatin [cytosol] <=> trans-lactone-fluvastatin [extracellular] | several | - | - | 8104114, 11368292
efflux of cerivastatin by P-gp or BCRP from the enterocytes into lumen | ATP [cytosol] + H2O [cytosol] + cerivastatin [cytosol] => ADP [cytosol] + H+ [cytosol] + Pi [cytosol] + cerivastatin [extracellular] | several | 7.6.2.2 | ABCB1 or ABCG2 | 20103563
cerivastatin uptake by hepatocytes by active transport | ATP [cytosol] + H2O [cytosol] + cerivastatin [extracellular] => ADP [cytosol] + H+ [cytosol] + Pi [cytosol] + cerivastatin [cytosol] | several | - | - | 10976657
cerivastatin uptake by enterocytes | cerivastatin [extracellular] <=> cerivastatin [cytosol] | several | - | - | 10976657
CRVSitr | cerivastatin [cytosol] <=> cerivastatin [endoplasmic reticulum] | several | - | - | -
demethylation of cerivastatin to M1 in hepatocytes | 2 H+ + NADPH + O2 + SAH + cerivastatin => H2O2 + NADP+ + SAM + cerivastatin-M1 | endoplasmic reticulum | 1.14.14.1, 1.14.13.- | CYP2C8 or CYP3A4 | 12433802, 9172950, 10976657, 20739906, 9804052, 11129127
hydroxylation of cerivastatin-M1 to M24 in hepatocytes | H+ + NADPH + O2 + cerivastatin-M1 => H2O + NADP+ + cerivastatin-M24 | endoplasmic reticulum | 1.14.14.1, 1.14.13.- | CYP2C8 or CYP3A4 | 10976657, 12433802, 9172950, 10976657, 20739906, 9804052, 11129127
CRVSM24itr | cerivastatin-M24 [endoplasmic reticulum] <=> cerivastatin-M24 [cytosol] | several | - | - | -
efflux of cerivastatin-M24 into bile | ATP [cytosol] + H2O [cytosol] + cerivastatin-M24 [cytosol] => ADP [cytosol] + H+ [cytosol] + Pi [cytosol] + cerivastatin-M24 [extracellular] | several | 7.6.2.2 | ABCG2 | -
exit of cerivastatin-M24 into hepatic vein | cerivastatin-M24 [cytosol] <=> cerivastatin-M24 [extracellular] | several | - | - | 10976657
glucuronidation of cerivastatin-M1 | UDP-glucuronate + cerivastatin-M1 => UDP + cerivastatin-M1-glucuronide | endoplasmic reticulum | 2.4.1.17 | UGT1A1 or UGT1A3 | 9172950, 11950779, 15801541
beta-glucuronidase of cerivastatin-M1-glucuronide to M1 form | H2O + cerivastatin-M1-glucuronide => glucuronate + H+ + cerivastatin-M1 | endoplasmic reticulum | 3.2.1.31 | - | 9172950, 11950779, 15801541
spontaneous lactonisation of cerivastatin-M1 acyl glucuronide | cerivastatin-M1-glucuronide => glucuronate + cerivastatin-M22 | endoplasmic reticulum | - | - | 9172950, 11950779, 15801541
CRVSM22itr | cerivastatin-M22 [endoplasmic reticulum] <=> cerivastatin-M22 [cytosol] | several | - | - | -
hydrolysis of cerivastatin-M22 (lactone) to M1 | H2O + cerivastatin-M22 => H+ + cerivastatin-M1 | cytosol | - | - | 9172950, 11950779, 15801541
exit of cerivastatin-M1 into hepatic vein | cerivastatin-M1 [cytosol] <=> cerivastatin-M1 [extracellular] | several | - | - | 10976657
efflux of cerivastatin-M1 into bile | ATP [cytosol] + H2O [cytosol] + cerivastatin-M1 [cytosol] => ADP [cytosol] + H+ [cytosol] + Pi [cytosol] + cerivastatin-M1 [extracellular] | several | 7.6.2.2 | ABCG2 | -
hydroxylation of cerivastatin to M23 in hepatocytes | H+ + NADPH + O2 + cerivastatin => H2O + NADP+ + cerivastatin-M23 | endoplasmic reticulum | 1.14.14.1 | CYP2C8 | 12433802, 9172950, 10976657, 20739906, 9804052, 11129127
demethylation of cerivastatin-M23 to M24 in hepatocytes | 2 H+ + NADPH + O2 + SAH + cerivastatin-M23 => H2O2 + NADP+ + SAM + cerivastatin-M24 | endoplasmic reticulum | 1.14.14.1, 1.14.13.- | CYP2C8 or CYP3A4 | 10976657, 12433802, 9172950, 10976657, 20739906, 9804052, 11129127
glucuronidation of cerivastatin-M23 | UDP-glucuronate + cerivastatin-M23 => UDP + cerivastatin-M23-glucuronide | endoplasmic reticulum | 2.4.1.17 | UGT1A1 or UGT1A3 | 9172950, 11950779, 15801541
beta-glucuronidase of cerivastatin-M23-glucuronide to M23 form | H2O + cerivastatin-M23-glucuronide => glucuronate + H+ + cerivastatin-M23 | endoplasmic reticulum | 3.2.1.31 | - | 9172950, 11950779, 15801541
spontaneous lactonisation of cerivastatin-M23 acyl glucuronide | cerivastatin-M23-glucuronide => glucuronate + cerivastatin-M31 | endoplasmic reticulum | - | - | 9172950, 11950779, 15801541
CRVSM31itr | cerivastatin-M31 [cytosol] <=> cerivastatin-M31 [endoplasmic reticulum] | several | - | - | -
conversion of lactone to acid form of atorvastatin in hepatocytes | H2O + atorvastatin-lactone => H+ + atorvastatin-acid | cytosol | 3.1.1.2 | PON3 | 11038166, 14531725, 11950779
uptake of atorvastatin by enterocytes by MCT1 | H+ [extracellular] + atorvastatin-acid [extracellular] <=> H+ [cytosol] + atorvastatin-acid [cytosol] | several | - | SLC16A1 | 10751037, 14695265, 9639576
passive diffusion of atorvastatin into enterocytes | atorvastatin-acid [extracellular] <=> atorvastatin-acid [cytosol] | several | - | - | 21710988, 14531725
efflux of atorvastatin acid by P-gp from the enterocytes into lumen | ATP [cytosol] + H2O [cytosol] + atorvastatin-acid [cytosol] => ADP [cytosol] + H+ [cytosol] + Pi [cytosol] + atorvastatin-acid [extracellular] | several | 7.6.2.2 | ABCB1 | 10751037, 15616150
lactonization of atorvastatin in hepatocytes | ATP + atorvastatin-acid => AMP + PPi + atorvastatin-lactone | cytosol | - | - | 11038166, 14531725, 11950779
passive diffusion of atorvastatin lactone into hepatocytes | atorvastatin-lactone [extracellular] <=> atorvastatin-lactone [cytosol] | several | - | - | 21710988, 14531725
efflux of atorvastatin lactone by P-gp from the enterocytes into lumen | ATP [cytosol] + H2O [cytosol] + atorvastatin-lactone [cytosol] => ADP [cytosol] + H+ [cytosol] + Pi [cytosol] + atorvastatin-lactone [extracellular] | several | 7.6.2.2 | ABCB1 | 15616150
ATVLACitr | atorvastatin-lactone [cytosol] <=> atorvastatin-lactone [endoplasmic reticulum] | several | - | - | -
cytochrome P450 (atorvastatin-lactone) | H+ + NADPH + O2 + atorvastatin-lactone => H2O + NADP+ + 2-hydroxy-atorvastatin-lactone / ortho-hydroxy-atorvastatin lactone | endoplasmic reticulum | 1.14.13.-, 1.14.14.1 | CYP3A5 or CYP3A4 | 14531725, 9804052, 12036392, 15998357, 16388406, 18720283
glucuronidation of 2-hydroxy-atorvastatin-lactone in hepatocytes | UDP-glucuronate + 2-hydroxy-atorvastatin-lactone / ortho-hydroxy-atorvastatin lactone => H+ + UDP + 2-hydroxy-atorvastatin-lactone-glucuronide | endoplasmic reticulum | 2.4.1.17 | UGT1A3 or UGT1A4 | 17470524, 16258024
2HATVLACGLUCitr | 2-hydroxy-atorvastatin-lactone-glucuronide [endoplasmic reticulum] <=> 2-hydroxy-atorvastatin-lactone-glucuronide [cytosol] | several | - | - | -
efflux of 2-hydroxy-atorvastatin-lactone-glucuronide into bile | ATP [cytosol] + H2O [cytosol] + 2-hydroxy-atorvastatin-lactone-glucuronide [cytosol] => ADP [cytosol] + H+ [cytosol] + Pi [cytosol] + 2-hydroxy-atorvastatin-lactone-glucuronide [extracellular] | several | - | ABCC2 or ABCB1 | 17470524, 16258024
cytochrome P450 (atorvastatin-lactone) | H+ + NADPH + O2 + atorvastatin-lactone => H2O + NADP+ + 4-hydroxy-atorvastatin-lactone / para-hydroxy-atorvastatin lactone | endoplasmic reticulum | 1.14.13.-, 1.14.14.1 | CYP3A5 or CYP3A4 | 14531725, 9804052, 12036392, 15998357, 16388406, 18720283
4HATVLACitr | 4-hydroxy-atorvastatin-lactone / para-hydroxy-atorvastatin lactone [endoplasmic reticulum] <=> 4-hydroxy-atorvastatin-lactone / para-hydroxy-atorvastatin lactone [cytosol] | several | - | - | -
conversion of 4-hydroxy-atorvastatin-lactone to its acid form in hepatocytes | H2O + 4-hydroxy-atorvastatin-lactone / para-hydroxy-atorvastatin lactone => H+ + 4-hydroxy-atorvastatin-acid / para-hydroxy-atorvastatin acid | cytosol | 3.1.1.2 | PON3 | 11038166, 14531725, 11950779
efflux of 4-hydroxy-atorvastatin-acid into bile | ATP [cytosol] + H2O [cytosol] + 4-hydroxy-atorvastatin-acid / para-hydroxy-atorvastatin acid [cytosol] => ADP [cytosol] + H+ [cytosol] + Pi [cytosol] + 4-hydroxy-atorvastatin-acid / para-hydroxy-atorvastatin acid [extracellular] | several | - | ABCC2 or ABCB1 | 17470524, 16258024
efflux of 4-hydroxy-atorvastatin-acid into portal blood | 4-hydroxy-atorvastatin-acid / para-hydroxy-atorvastatin acid [cytosol] <=> 4-hydroxy-atorvastatin-acid / para-hydroxy-atorvastatin acid [extracellular] | several | - | - | 14531725, 9804052, 12036392, 18720283
conversion of 4-hydroxy-atorvastatin-lactone to its acid form in hepatocytes | ATP + 4-hydroxy-atorvastatin-acid / para-hydroxy-atorvastatin acid => AMP + PPi + 4-hydroxy-atorvastatin-lactone / para-hydroxy-atorvastatin lactone | cytosol | - | - | 11038166, 14531725, 11950779
efflux of 4-hydroxy-atorvastatin-lactone into bile | ATP [cytosol] + H2O [cytosol] + 4-hydroxy-atorvastatin-lactone / para-hydroxy-atorvastatin lactone [cytosol] => ADP [cytosol] + H+ [cytosol] + Pi [cytosol] + 4-hydroxy-atorvastatin-lactone / para-hydroxy-atorvastatin lactone [extracellular] | several | - | ABCC2 or ABCB1 | 17470524, 16258024
efflux of 4-hydroxy-atorvastatin-lactone into portal blood | 4-hydroxy-atorvastatin-lactone / para-hydroxy-atorvastatin lactone [cytosol] <=> 4-hydroxy-atorvastatin-lactone / para-hydroxy-atorvastatin lactone [extracellular] | several | - | - | 14531725, 9804052, 12036392, 18720283
4HATVACIDitr | 4-hydroxy-atorvastatin-acid / para-hydroxy-atorvastatin acid [endoplasmic reticulum] <=> 4-hydroxy-atorvastatin-acid / para-hydroxy-atorvastatin acid [cytosol] | several | - | - | -
UDP glucuronosyltransferase (atorvastatin-lactone) | UDP-glucuronate + atorvastatin-lactone => H+ + UDP + atorvastatin-lactone-ether-glucuronide / G3 | endoplasmic reticulum | 2.4.1.17 | UGT2B7 or UGT1A1 or UGT1A8 or UGT1A3 or UGT1A4 | 17470524
atorvastatin-lactone-ether... hydrolysis | H2O + atorvastatin-lactone-ether-glucuronide / G3 => glucuronate + atorvastatin-lactone | endoplasmic reticulum | - | - | 17470524
ATVACIDitr | atorvastatin-acid [cytosol] <=> atorvastatin-acid [endoplasmic reticulum] | several | - | - | -
oxidation of atorvastatin acid to 2-hydroxy-atorvastatin-acid in hepatocytes | H+ + NADPH + O2 + atorvastatin-acid => H2O + NADP+ + 2-hydroxy-atorvastatin-acid / ortho-hydroxy-atorvastatin acid | endoplasmic reticulum | 1.14.13.-, 1.14.14.1 | CYP3A5 or CYP2C8 or CYP3A4 | 14531725, 9804052, 12036392, 15998357, 16388406, 18720283
glucuronidation of 2-hydroxy-atorvastatin-acid in hepatocytes | UDP-glucuronate + 2-hydroxy-atorvastatin-acid / ortho-hydroxy-atorvastatin acid => UDP + 2-hydroxy-atorvastatin-acyl-glucuronide | endoplasmic reticulum | 2.4.1.17 | UGT1A3 or UGT1A4 | 17470524, 16258024
2HATVACIDGLUCitr | 2-hydroxy-atorvastatin-acyl-glucuronide [endoplasmic reticulum] <=> 2-hydroxy-atorvastatin-acyl-glucuronide [cytosol] | several | - | - | -
efflux of 2-hydroxy-atorvastatin-acyl-glucuronide into bile | ATP [cytosol] + H2O [cytosol] + 2-hydroxy-atorvastatin-acyl-glucuronide [cytosol] => ADP [cytosol] + H+ [cytosol] + Pi [cytosol] + 2-hydroxy-atorvastatin-acyl-glucuronide [extracellular] | several | - | ABCC2 or ABCB1 | 17470524, 16258024
2HATVACIDitr | 2-hydroxy-atorvastatin-acid / ortho-hydroxy-atorvastatin acid [endoplasmic reticulum] <=> 2-hydroxy-atorvastatin-acid / ortho-hydroxy-atorvastatin acid [cytosol] | several | - | - | -
conversion of 2-hydroxy-atorvastatin-acid to its lactone form in hepatocytes | ATP + 2-hydroxy-atorvastatin-acid / ortho-hydroxy-atorvastatin acid => AMP + PPi + 2-hydroxy-atorvastatin-lactone / ortho-hydroxy-atorvastatin lactone | cytosol | - | - | 11038166, 14531725, 11950779
conversion of 2-hydroxy-atorvastatin-lactone to its acid form in hepatocytes | H2O + 2-hydroxy-atorvastatin-lactone / ortho-hydroxy-atorvastatin lactone => H+ + 2-hydroxy-atorvastatin-acid / ortho-hydroxy-atorvastatin acid | cytosol | 3.1.1.2 | PON3 | 11038166, 14531725, 11950779
efflux of 2-hydroxy-atorvastatin-acid into bile | ATP [cytosol] + H2O [cytosol] + 2-hydroxy-atorvastatin-acid / ortho-hydroxy-atorvastatin acid [cytosol] => ADP [cytosol] + H+ [cytosol] + Pi [cytosol] + 2-hydroxy-atorvastatin-acid / ortho-hydroxy-atorvastatin acid [extracellular] | several | - | ABCC2 or ABCB1 | 17470524, 16258024
efflux of 2-hydroxy-atorvastatin-acid into portal blood | 2-hydroxy-atorvastatin-acid / ortho-hydroxy-atorvastatin acid [cytosol] <=> 2-hydroxy-atorvastatin-acid / ortho-hydroxy-atorvastatin acid [extracellular] | several | - | - | 14531725, 9804052, 12036392, 18720283
efflux of 2-hydroxy-atorvastatin-lactone into bile | ATP [cytosol] + H2O [cytosol] + 2-hydroxy-atorvastatin-lactone / ortho-hydroxy-atorvastatin lactone [cytosol] => ADP [cytosol] + H+ [cytosol] + Pi [cytosol] + 2-hydroxy-atorvastatin-lactone / ortho-hydroxy-atorvastatin lactone [extracellular] | several | - | ABCC2 or ABCB1 | 17470524, 16258024
efflux of 2-hydroxy-atorvastatin-lactone into portal blood | 2-hydroxy-atorvastatin-lactone / ortho-hydroxy-atorvastatin lactone [cytosol] <=> 2-hydroxy-atorvastatin-lactone / ortho-hydroxy-atorvastatin lactone [extracellular] | several | - | - | 14531725, 9804052, 12036392, 18720283
oxidation of atorvastatin acid to 4-hydroxy-atorvastatin-acid in hepatocytes | H+ + NADPH + O2 + atorvastatin-acid => H2O + NADP+ + 4-hydroxy-atorvastatin-acid / para-hydroxy-atorvastatin acid | endoplasmic reticulum | 1.14.13.-, 1.14.14.1 | CYP3A5 or CYP2C8 or CYP3A4 | 14531725, 9804052, 12036392, 15998357, 16388406, 18720283
UDP glucuronosyltransferase (atorvastatin-acid) | UDP-glucuronate + atorvastatin-acid => UDP + atorvastatin-acyl-glucuronide / G2 | endoplasmic reticulum | 2.4.1.17 | UGT2B7 or UGT1A1 or UGT1A8 or UGT1A3 or UGT1A4 | 17470524
spontaneous conversion of glucuronide (G2) to lactone form of atorvastatin | atorvastatin-acyl-glucuronide / G2 => glucuronate + atorvastatin-lactone | endoplasmic reticulum | - | - | 17470524
UDP glucuronosyltransferase (atorvastatin-acid) | 2 UDP-glucuronate + atorvastatin-acid => 2 H+ + 2 UDP + atorvastatin-ether-glucuronide -G1 | endoplasmic reticulum | 2.4.1.17 | UGT1A9 or UGT1A3 or UGT1A4 | 17470524
atorvastatin-ether-glucuronide -G1 hydrolysis | 2 H2O + atorvastatin-ether-glucuronide -G1 => 2 glucuronate + atorvastatin-acid | endoplasmic reticulum | - | - | 17470524
uptake of torasemide into hepatocytes via OAT1 | AKG [cytosol] + Na+ [extracellular] + Torasemide [extracellular] <=> AKG [extracellular] + Na+ [cytosol] + Torasemide [cytosol] | several | - | SLC22A6 | 15039295, 16934049, 15592327, 10919840
uptake of torasemide into enterocytes via diffusion | Torasemide [extracellular] <=> Torasemide [cytosol] | several | - | - | -
TMDitr | Torasemide [cytosol] <=> Torasemide [endoplasmic reticulum] | several | - | - | -
tolyl methylhydroxylation of torasemide in hepatocytes | H+ + NADPH + O2 + Torasemide => H2O + NADP+ + Torasemide-M1 | endoplasmic reticulum | 1.14.13.- | CYP2C9 | 7891318, 9474471, 15592327, 16969365, 19442083
oxidation of torasemide-M1 to M5 in hepatocytes | O2 + Torasemide-M1 => H+ + H2O + Torasemide-M5 | endoplasmic reticulum | 1.14.13.- | CYP2C9 | 7891318, 9474471, 15592327, 16969365, 19442083
TMDM5itr | Torasemide-M5 [cytosol] <=> Torasemide-M5 [endoplasmic reticulum] | several | - | - | -
TMDM1itr | Torasemide-M1 [endoplasmic reticulum] <=> Torasemide-M1 [cytosol] | several | - | - | -
hydroxylation of torasemide to torasemide-M3 in hepatocytes | H+ + NADPH + O2 + Torasemide => H2O + NADP+ + Torasemide-M3 | endoplasmic reticulum | - | - | 7891318, 9474471, 15592327, 16969365, 19442083
TMDM3itr | Torasemide-M3 [cytosol] <=> Torasemide-M3 [endoplasmic reticulum] | several | - | - | -
efflux of losartan by P-gp from the enterocytes into lumen | ATP [cytosol] + H2O [cytosol] + Losartan [cytosol] => ADP [cytosol] + H+ [cytosol] + Pi [cytosol] + Losartan [extracellular] | several | 7.6.2.2 | ABCB1 | 20103563
uptake of losartan via diffusion into enterocytes | Losartan [extracellular] <=> Losartan [cytosol] | several | - | - | 10725273, 18824524
LSTNitr | Losartan [cytosol] <=> Losartan [endoplasmic reticulum] | several | - | - | -
oxidation of losartan to active metabolite EXP3174 (M6) in hepatocytes | O2 + Losartan => H+ + H2O + Losartan-E3174/ losartan-M6 | endoplasmic reticulum | 1.14.13.- | CYP2C9 or CYP3A4 | 16029066, 7736913, 1352222, 8529329, 7736926, 11408373
glucuronidation of losartan-M6 to losartan-M4 in hepatocytes | UDP-glucuronate + Losartan-E3174/ losartan-M6 => UDP + Losartan-M4 (glucuronide derivative) | endoplasmic reticulum | - | - | 16029066, 1352222, 18378273
LSTNM4itr | Losartan-M4 (glucuronide derivative) [cytosol] <=> Losartan-M4 (glucuronide derivative) [endoplasmic reticulum] | several | - | - | -
LST4EXPitr | Losartan-E3174/ losartan-M6 [endoplasmic reticulum] <=> Losartan-E3174/ losartan-M6 [cytosol] | several | - | - | -
formation of losartan-N1-glucuronide in hepatocytes | UDP-glucuronate + Losartan => UDP + Losartan-N1-glucuronide | endoplasmic reticulum | 2.4.1.17 | UGT1A10 | 18378273
LSTN1GLUCitr | Losartan-N1-glucuronide [cytosol] <=> Losartan-N1-glucuronide [endoplasmic reticulum] | several | - | - | -
oxidation of losartan to Losartan-M1 in hepatocytes | H+ + NADPH + O2 + Losartan => H2O + NADP+ + Losartan-M1 | endoplasmic reticulum | 1.14.13.- | CYP2C9 or CYP3A4 | 16029066, 1352222, 18378273
LSTNM1itr | Losartan-M1 [cytosol] <=> Losartan-M1 [endoplasmic reticulum] | several | - | - | -
oxidation of losartan to Losartan-M2 in hepatocytes | H+ + NADPH + O2 + Losartan => H2O + NADP+ + Losartan-M2 | endoplasmic reticulum | 1.14.13.- | CYP2C9 or CYP3A4 | 16029066, 1352222, 18378273
LSTNM2itr | Losartan-M2 [cytosol] <=> Losartan-M2 [endoplasmic reticulum] | several | - | - | -
oxidation of losartan to Losartan-M5 in hepatocytes | H+ + NADPH + O2 + Losartan => H2O + NADP+ + Losartan-M5 | endoplasmic reticulum | 1.14.13.- | CYP2C9 or CYP3A4 | 16029066, 1352222, 18378273
LSTNM5itr | Losartan-M5 [cytosol] <=> Losartan-M5 [endoplasmic reticulum] | several | - | - | -
UDP glucuronosyltransferase (Losartan) | UDP-glucuronate + Losartan => UDP + Losartan-N2-glucuronide / Losartan-M7 | endoplasmic reticulum | 2.4.1.17 | UGT2B7 or UGT2B17 or UGT1A9 or UGT1A1 or UGT1A8 or UGT1A10 or UGT1A3 or UGT1A7 or UGT1A4 | 16029066, 1352222, 18378273
LSTNM7itr | Losartan-N2-glucuronide / Losartan-M7 [endoplasmic reticulum] <=> Losartan-N2-glucuronide / Losartan-M7 [cytosol] | several | - | - | -
uptake of Losartan-N2-glucuronide / Losartan-M7 into hepatocytes via diffusion | Losartan-N2-glucuronide / Losartan-M7 [extracellular] <=> Losartan-N2-glucuronide / Losartan-M7 [cytosol] | several | - | - | 16029066
efflux of Losartan-N1-glucuronide into hepatic vein | Losartan-N1-glucuronide [cytosol] <=> Losartan-N1-glucuronide [extracellular] | several | - | - | 9918907, 16029066, 9518174, 1352222
efflux of Losartan-M1 into hepatic vein | Losartan-M1 [cytosol] <=> Losartan-M1 [extracellular] | several | - | - | 9918907, 16029066, 9518174, 1352222
efflux of Losartan-M2 into hepatic vein | Losartan-M2 [cytosol] <=> Losartan-M2 [extracellular] | several | - | - | 9918907, 16029066, 9518174, 1352222
efflux of Losartan-M4 (glucuronide derivative) into hepatic vein | Losartan-M4 (glucuronide derivative) [cytosol] <=> Losartan-M4 (glucuronide derivative) [extracellular] | several | - | - | 9918907, 16029066, 9518174, 1352222
efflux of Losartan-M5 into hepatic vein | Losartan-M5 [cytosol] <=> Losartan-M5 [extracellular] | several | - | - | 9918907, 16029066, 9518174, 1352222
efflux of N-desmethyl-rosuvastatin into bile | ATP [cytosol] + H2O [cytosol] + N-desmethyl-rosuvastatin [cytosol] => ADP [cytosol] + H+ [cytosol] + Pi [cytosol] + N-desmethyl-rosuvastatin [extracellular] | several | 7.6.2.2 | ABCG2 | -
oxidation of nifepine to nitropyridine metabolite in hepatocytes | NADP+ + nifedipine => H+ + NADPH + Nitropyridine metabolite of nifedipine | cytosol | - | - | 3203042, 12814972, 3609112
exit of nitropyridine metabolite of nifedipine into portal vein | Nitropyridine metabolite of nifedipine [cytosol] <=> Nitropyridine metabolite of nifedipine [extracellular] | several | - | - | 3203042
NFDNPYitr | Nitropyridine metabolite of nifedipine [cytosol] <=> Nitropyridine metabolite of nifedipine [endoplasmic reticulum] | several | - | - | -
demethylation of nitropyridine metabolite of nifedipine in hepatocytes | SAH + Nitropyridine metabolite of nifedipine => SAM + acid metabolite of nifedipine | endoplasmic reticulum | - | - | 3203042, 12814972, 3609112
oxidation of acid metabolite of nifedipine in hepatocytes | H+ + NADPH + O2 + acid metabolite of nifedipine => H2O + NADP+ + hydroxy metabolite of nifedipine | endoplasmic reticulum | 1.14.13.-, 1.14.14.1 | CYP3A5 or CYP3A4 | 3203042, 12814972, 3609112
NFDOHitr | hydroxy metabolite of nifedipine [endoplasmic reticulum] <=> hydroxy metabolite of nifedipine [cytosol] | several | - | - | -
lactonization of hydroxy metabolite of nifedipine in hepatocytes | H+ + hydroxy metabolite of nifedipine <=> H2O + lactone form of nifedipine | cytosol | - | - | 3203042, 12814972, 3609112
exit of lactone form of nifedipine into portal vein | lactone form of nifedipine [cytosol] <=> lactone form of nifedipine [extracellular] | several | - | - | 3203042
exit of hydroxy metabolite of nifedipine into portal vein | hydroxy metabolite of nifedipine [cytosol] <=> hydroxy metabolite of nifedipine [extracellular] | several | - | - | 3203042
NFDACitr | acid metabolite of nifedipine [endoplasmic reticulum] <=> acid metabolite of nifedipine [cytosol] | several | - | - | -
exit of acid metabolite of nifedipine into portal vein | acid metabolite of nifedipine [cytosol] <=> acid metabolite of nifedipine [extracellular] | several | - | - | 3203042
efflux of pitavastatin-M3 into bile | ATP [cytosol] + H2O [cytosol] + pitavastatin-M3 [cytosol] => ADP [cytosol] + H+ [cytosol] + Pi [cytosol] + pitavastatin-M3 [extracellular] | several | 7.6.2.2 | ABCG2 | -
efflux of rosuvastatin-5S-lactone into bile | ATP [cytosol] + H2O [cytosol] + rosuvastatin-5S-lactone [cytosol] => ADP [cytosol] + H+ [cytosol] + Pi [cytosol] + rosuvastatin-5S-lactone [extracellular] | several | 7.6.2.2 | ABCG2 | -
conversion of lactone to open acid form of rosuvastatin | H2O + rosuvastatin-5S-lactone => H+ + rosuvastatin | cytosol | 3.1.1.81 | PON3 | 14693307, 11256847, 22108655, 11950779, 15801541
efflux of thiomethyl-sulphoxide-acetaminophen-glucuronide into hepatic vein | ATP [cytosol] + H2O [cytosol] + thiomethyl-sulphoxide-acetaminophen-glucuronide [cytosol] => ADP [cytosol] + H+ [cytosol] + Pi [cytosol] + thiomethyl-sulphoxide-acetaminophen-glucuronide [extracellular] | several | - | - | 1026559, 11215692
3OHACMPitr | 3-hydroxy-acetaminophen [cytosol] <=> 3-hydroxy-acetaminophen [endoplasmic reticulum] | several | - | - | -
AM1ACCSitr | AM1Ac (cyclosporine) [cytosol] <=> AM1Ac (cyclosporine) [endoplasmic reticulum] | several | - | - | -
AM1CGLCitr | AM1c-glucuronide (cyclosporine) [cytosol] <=> AM1c-glucuronide (cyclosporine) [endoplasmic reticulum] | several | - | - | -
EPOXTACitr | 31-O-Desmethyl,19-Hydroxy,37, 39-Epoxy-tacrolimus [cytosol] <=> 31-O-Desmethyl,19-Hydroxy,37, 39-Epoxy-tacrolimus [endoplasmic reticulum] | several | - | - | -
FVSTETitr | des-isopropyl-dihydro-fluvastatin-tetranor [cytosol] <=> des-isopropyl-dihydro-fluvastatin-tetranor [endoplasmic reticulum] | several | - | - | -
glucuronidation of des-isopropyl-dihydro-fluvastatin-tetranor | UDP-glucuronate + des-isopropyl-dihydro-fluvastatin-tetranor => H+ + UDP + des-isopropyl-dihydro-fluvastatin-tetranor-glucuronide | endoplasmic reticulum | - | - | 8104114
FVSTETGLUitr | des-isopropyl-dihydro-fluvastatin-tetranor-glucuronide [cytosol] <=> des-isopropyl-dihydro-fluvastatin-tetranor-glucuronide [endoplasmic reticulum] | several | - | - | -
GTACMPitr | glucuronide-thiomethyl-acetaminophen conjugate [cytosol] <=> glucuronide-thiomethyl-acetaminophen conjugate [endoplasmic reticulum] | several | - | - | -
TSACMGLUCitr | thiomethyl-sulphoxide-acetaminophen-glucuronide [cytosol] <=> thiomethyl-sulphoxide-acetaminophen-glucuronide [endoplasmic reticulum] | several | - | - | -
H2O2itr | H2O2 [endoplasmic reticulum] <=> H2O2 [cytosol] | several | - | AQP11 or AQP8 | 31546170
UDPRIBc | H2O + NAD+ + UDP-glucuronate => CO2 + NADH + udp-ribose | cytosol | - | - | -
PAPSitr | PAPS [endoplasmic reticulum] <=> PAPS [cytosol] | several | - | - | -
sulphation of acetaminophen in hepatocytes | PAPS + acetaminophen/paracetamol => H+ + PAP + sulphate-conjugate-acetaminophen | cytosol | 2.8.2.1 | SULT1A1 | 2088871, 11535246, 9194521, 11215692
efflux of acetaminophen-sulphate into hepatic vein | ATP [cytosol] + H2O [cytosol] + sulphate-conjugate-acetaminophen [cytosol] => ADP [cytosol] + H+ [cytosol] + Pi [cytosol] + sulphate-conjugate-acetaminophen [extracellular] | several | - | ABCC3 or ABCC4 | 17640958
conjugation of cyclosporine with sulphate for excretion in hepatocytes | PAPS + cyclosporine => H+ + PAP + cyclosporine-sulphate | cytosol | - | - | 8361996
efflux of cyclosporine-sulphate into bile | ATP [cytosol] + H2O [cytosol] + cyclosporine-sulphate [cytosol] => ADP [cytosol] + H+ [cytosol] + Pi [cytosol] + cyclosporine-sulphate [extracellular] | several | - | - | 8361996, 8595701, 3276417, 1788988

Subsystem: Drug metabolism